Dyadobacter_sp_SG02 (AuReMe/HoloInteract): adenosine ribonucleotides de novo biosynthesis
Organism: Dyadobacter sp. SG02
3 reactions and 4 genes.

reaction | equation | compartment | EC | gene rule | PMID
adenylate kinase | ATP + AMP <-> 2 ADP | cytosol | - | BMW93_RS11480 | -
adenylosuccinate synthetase | IMP + L-aspartate + GTP -> N6-(1,2-dicarboxyethyl)AMP + phosphate + GDP + 2 H+ | cytosol | - | (BMW93_RS13675) or (BMW93_RS20525) | -
adenylosuccinate lyase | N6-(1,2-dicarboxyethyl)AMP -> AMP + fumarate | cytosol | - | BMW93_RS29175 | -

Genes: BMW93_RS11480, BMW93_RS13675, BMW93_RS20525, BMW93_RS29175